Pentose and glucuronate interconversions - Staphylococcus xylosus HKUOPL8
KEGG pathway sxy00040
Organism: Staphylococcus xylosus HKUOPL8 (Prokaryotes > Bacteria > Bacilli > Staphylococcus)
Projected from a reference pathway through KEGG orthologs, so not all of it need apply to this organism.
Class: Metabolism > Carbohydrate metabolism

Reactions:
- Xylitol <=> D-Xylulose. Xylitol + NAD+ <=> D-Xylulose + NADH + H+ (R01896, EC 1.1.1.14). Catalysed by L-iditol 2-dehydrogenase: BE24_11595, BE24_11605.
- D-Xylulose <=> D-Xylulose 5-phosphate. ATP + D-Xylulose <=> ADP + D-Xylulose 5-phosphate (R01639, EC 2.7.1.17). Catalysed by xylulokinase: BE24_11345, BE24_11395.
- D-Glucose 1-phosphate => UDP-glucose. UTP + D-Glucose 1-phosphate <=> Diphosphate + UDP-glucose (R00289, EC 2.7.7.9). Catalysed by UTP--glucose-1-phosphate uridylyltransferase: BE24_01245.
- D-Glucuronate <=> D-Fructuronate (R01482, EC 5.3.1.12). Catalysed by glucuronate isomerase: BE24_09910.
- D-Mannonate <=> 2-Dehydro-3-deoxy-D-gluconate. D-Mannonate <=> 2-Dehydro-3-deoxy-D-gluconate + H2O (R05606, EC 4.2.1.8). Catalysed by mannonate dehydratase: BE24_00355.
- D-Galacturonate <=> D-Tagaturonate (R01983, EC 5.3.1.12). Catalysed by glucuronate isomerase: BE24_09910.
- D-Xylose <=> D-Xylulose (R01432, EC 5.3.1.5). Catalysed by xylose isomerase: BE24_11390.
- 2-Dehydro-3-deoxy-D-gluconate <=> (4S)-4,6-Dihydroxy-2,5-dioxohexanoate. 2-Dehydro-3-deoxy-D-gluconate + NAD+ <=> (4S)-4,6-Dihydroxy-2,5-dioxohexanoate + NADH + H+ (R01542, EC 1.1.1.127). Catalysed by 2-dehydro-3-deoxy-D-gluconate 5-dehydrogenase: BE24_09955.
- D-Ribulose 5-phosphate <=> D-Xylulose 5-phosphate (R01529, EC 5.1.3.1). Catalysed by ribulose-phosphate 3-epimerase: BE24_03365.
- D-Ribitol 5-phosphate <=> D-Ribulose 5-phosphate. D-Ribitol 5-phosphate + NADP+ <=> D-Ribulose 5-phosphate + NADPH + H+ (R01525, EC 1.1.1.405). Catalysed by ribitol-5-phosphate 2-dehydrogenase (NADP+): BE24_00380, BE24_10205.
- D-Ribulose <=> D-Ribulose 5-phosphate. ATP + D-Ribulose <=> ADP + D-Ribulose 5-phosphate (R01526, EC 2.7.1.16). Catalysed by L-ribulokinase: BE24_00385, BE24_09160.
- L-Arabinose <=> L-Ribulose (R01761, EC 5.3.1.4). Catalysed by L-arabinose isomerase: BE24_11435.
- L-Ribulose <=> L-Ribulose 5-phosphate. ATP + L-Ribulose <=> ADP + L-Ribulose 5-phosphate (R02439, EC 2.7.1.16). Catalysed by L-ribulokinase: BE24_00385, BE24_09160.
- L-Ribulose 5-phosphate <=> D-Xylulose 5-phosphate (R05850, EC 5.1.3.4). Catalysed by L-ribulose-5-phosphate 4-epimerase: araD (BE24_11440).
- D-Ribitol 5-phosphate <=> CDP-ribitol. CTP + D-Ribitol 5-phosphate <=> Diphosphate + CDP-ribitol (R02921, EC 2.7.7.40). Catalysed by D-ribitol-5-phosphate cytidylyltransferase: BE24_10210.
